# De Novo Triacylglycerol Biosynthesis TG(15:0/14:1(9Z)/18:3(6Z,9Z,12Z)) (SMP0017116, PW017991)

Organism: Homo sapiens
Category: Metabolite Pathway / Metabolic

## Description
A triglyceride (TG, triacylglycerol, TAG, or triacylglyceride) is an ester derived from glycerol and three fatty acids. Triglycerides are the main constituents of body fat in humans and other animals, as well as vegetable fat. They are also present in the blood to enable the bidirectional transference of adipose fat and blood glucose from the liver, and are a major component of human skin oils. (Wikipedia) De novo biosynthesis of triglycerides is also known as the phosphatidic acid pathway, and it is mainly associated with the liver and adipose tissue. All membrane-localized enzymes are coloured dark green in the image. First, dihydroxyacetone phosphate (or glycerone phosphate) from glycolysis is used by the cytosolic enzyme glycerol-3-phosphate dehydrogenase [NAD(+)] to synthesize sn-glycerol 3-phosphate. Second, the mitochondrial outer membrane enzyme glycerol-3-phosphate acyltransferase esterifies an acyl-group to the sn-1 position of sn-glycerol 3-phosphate to form 1-acyl-sn-glycerol 3-phosphate (lysophosphatidic acid or LPA). The next three steps are localized to the endoplasmic reticulum membrane. The enzyme 1-acyl-sn-glycerol-3-phosphate acyltransferase converts LPA into phosphatidic acid (1,2-diacyl-sn-glycerol 3-phosphate) by esterifying an acyl-group to the sn-2 position of the glycerol backbone. Next, magnesium-dependent phosphatidate phosphatase catalyzes the conversion of phosphatidic acid into diacylglycerol. Last, the enzyme diacylglycerol O-acyltransferase synthesizes triacylglycerol from diacylglycerol and a fatty acyl-CoA.

## Reactions and transport
1. NADH + Dihydroxyacetone phosphate + Hydrogen Ion => NAD + Glycerol 3-phosphate; catalysed by Glycerol-3-phosphate dehydrogenase [NAD(+)], cytoplasmic (GPD1)
2. Pentadecanoyl-CoA + Glycerol 3-phosphate => Coenzyme A + LPA(15:0/0:0); catalysed by Glycerol-3-phosphate acyltransferase 1, mitochondrial (GPAM)
3. Myristoleoyl-CoA + LPA(15:0/0:0) => Coenzyme A + PA(15:0/14:1(9Z)); catalysed by 1-acyl-sn-glycerol-3-phosphate acyltransferase alpha (AGPAT1)
4. PA(15:0/14:1(9Z)) + Water => Phosphate + DG(15:0/14:1(9Z)/0:0); catalysed by Phosphatidate phosphatase LPIN1 (LPIN1)
5. gamma-Linolenoyl-CoA + DG(15:0/14:1(9Z)/0:0) => Coenzyme A + TG(15:0/14:1(9Z)/18:3(6Z,9Z,12Z)); catalysed by Diacylglycerol O-acyltransferase 1 (DGAT1)

## Linked pathways
Glycolysis via Dihydroxyacetone phosphate

## Proteins
Glycerol-3-phosphate acyltransferase 1, mitochondrial (GPAM, Q9HCL2); Glycerol-3-phosphate dehydrogenase [NAD(+)], cytoplasmic (GPD1, P21695); 1-acyl-sn-glycerol-3-phosphate acyltransferase alpha (AGPAT1, Q99943); Diacylglycerol O-acyltransferase 1 (DGAT1, O75907); Phosphatidate phosphatase LPIN1 (LPIN1, Q14693)

## Metabolites
Coenzyme A; DG(15:0/14:1(9Z)/0:0); Dihydroxyacetone phosphate; Glycerol 3-phosphate; Hydrogen Ion; LPA(15:0/0:0); Myristoleoyl-CoA; NAD; NADH; PA(15:0/14:1(9Z)); Pentadecanoyl-CoA; Phosphate; TG(15:0/14:1(9Z)/18:3(6Z,9Z,12Z)); Water; gamma-Linolenoyl-CoA

## References
PMID 18238778, PMID 21873652, PMID 16214399, PMID 8944226, PMID 24549054, PMID 7772607, PMID 14702039, PMID 17974005